A KEGG organism pathway
Organism: Shigella dysenteriae 1617 (serotype 1) (Prokaryotes > Bacteria > Enterobacteria > Shigella)
Projected from a reference pathway through KEGG orthologs, so not all of it need apply to this organism.

Reaction sequence 1
1. ADP => dADP. dADP + Thioredoxin disulfide + H2O <=> Thioredoxin + ADP (R02017, EC 1.17.4.1). Catalysed by ribonucleoside-diphosphate reductase alpha chain: Asd1617_03275, Asd1617_03855; ribonucleoside-diphosphate reductase beta chain: Asd1617_03276, Asd1617_03856.
2. dADP <=> dATP. ATP + dADP <=> ADP + dATP (R01137, EC 2.7.4.6). Catalysed by nucleoside-diphosphate kinase: Asd1617_03655.
3. New starting compound: GDP => dGDP. dGDP + Thioredoxin disulfide + H2O <=> GDP + Thioredoxin (R02019, EC 1.17.4.1). Catalysed by ribonucleoside-diphosphate reductase alpha chain: Asd1617_03275, Asd1617_03855; ribonucleoside-diphosphate reductase beta chain: Asd1617_03276, Asd1617_03856.
4. dGDP <=> dGTP. ATP + dGDP <=> ADP + dGTP (R01857, EC 2.7.4.6). Catalysed by nucleoside-diphosphate kinase: Asd1617_03655.
5. New starting compound: CDP => dCDP. dCDP + Thioredoxin disulfide + H2O <=> Thioredoxin + CDP (R02024, EC 1.17.4.1). Catalysed by ribonucleoside-diphosphate reductase alpha chain: Asd1617_03275, Asd1617_03855; ribonucleoside-diphosphate reductase beta chain: Asd1617_03276, Asd1617_03856.
6. dCDP <=> dCTP. ATP + dCDP <=> ADP + dCTP (R02326, EC 2.7.4.6). Catalysed by nucleoside-diphosphate kinase: Asd1617_03655.
7. New starting compound: UDP <=> dUDP. dUDP + Thioredoxin disulfide + H2O <=> Thioredoxin + UDP (R02018, EC 1.17.4.1). Catalysed by ribonucleoside-diphosphate reductase alpha chain: Asd1617_03275, Asd1617_03855; ribonucleoside-diphosphate reductase beta chain: Asd1617_03276, Asd1617_03856.
8. dUDP <=> dUTP. ATP + dUDP <=> ADP + dUTP (R02331, EC 2.7.4.6). Catalysed by nucleoside-diphosphate kinase: Asd1617_03655.

Reaction sequence 2
1. IMP => Xanthosine 5'-phosphate. IMP + NAD+ + H2O <=> Xanthosine 5'-phosphate + NADH + H+ (R01130, EC 1.1.1.205). Catalysed by IMP dehydrogenase: Asd1617_03644.
2. Xanthosine 5'-phosphate => GMP. ATP + Xanthosine 5'-phosphate + Ammonia <=> AMP + Diphosphate + GMP (R01230, EC 6.3.5.2). Catalysed by GMP synthase (glutamine-hydrolysing): Asd1617_03643. Alternatively: ATP + Xanthosine 5'-phosphate + L-Glutamine + H2O <=> AMP + Diphosphate + GMP + L-Glutamate (R01231, EC 6.3.5.2). Catalysed by GMP synthase (glutamine-hydrolysing): Asd1617_03643.
3. GMP <=> GDP. ATP + GMP <=> ADP + GDP (R00332, EC 2.7.4.8). Catalysed by guanylate kinase: Asd1617_05336.
4. GDP <=> GTP. ATP + GDP <=> ADP + GTP (R00330, EC 2.7.4.6). Catalysed by nucleoside-diphosphate kinase: Asd1617_03655.

Reaction sequence 3
1. UMP <=> UDP. ATP + UMP <=> ADP + UDP (R00158, EC 2.7.4.22). Catalysed by uridylate kinase: Asd1617_00227.
2. UDP <=> UTP. ATP + UDP <=> ADP + UTP (R00156, EC 2.7.4.6). Catalysed by nucleoside-diphosphate kinase: Asd1617_03655.
3. UTP => CTP. ATP + UTP + Ammonia <=> ADP + Orthophosphate + CTP (R00571, EC 6.3.4.2). Catalysed by CTP synthase: Asd1617_04017. Alternatively: ATP + UTP + L-Glutamine + H2O <=> ADP + Orthophosphate + CTP + L-Glutamate (R00573, EC 6.3.4.2). Catalysed by CTP synthase: Asd1617_04017.
4. CTP <=> CDP. ATP + CDP <=> ADP + CTP (R00570, EC 2.7.4.6). Catalysed by nucleoside-diphosphate kinase: Asd1617_03655.

Reaction sequence 4
1. IMP => N6-(1,2-Dicarboxyethyl)-AMP. GTP + IMP + L-Aspartate <=> GDP + Orthophosphate + N6-(1,2-Dicarboxyethyl)-AMP (R01135, EC 6.3.4.4). Catalysed by adenylosuccinate synthase: Asd1617_05790.
2. N6-(1,2-Dicarboxyethyl)-AMP => AMP. N6-(1,2-Dicarboxyethyl)-AMP <=> Fumarate + AMP (R01083, EC 4.3.2.2). Catalysed by adenylosuccinate lyase: Asd1617_02721.
3. AMP <=> ADP. ATP + AMP <=> 2 ADP (R00127, EC 2.7.4.3). Catalysed by adenylate kinase: Asd1617_00578.
4. ADP <=> ATP. ATP + NDP <=> ADP + Nucleoside triphosphate (R00331, EC 2.7.4.6). Catalysed by nucleoside-diphosphate kinase: Asd1617_03655.

Reaction sequence 5 (genes listed for only part of it)
1. UDP <=> dUDP. Reaction R02018 (Asd1617_03275, Asd1617_03855, Asd1617_03276, Asd1617_03856), as in step 7 of reaction sequence 1.
2. dUDP <=> dUTP. Reaction R02331 (Asd1617_03655), as in step 8 of reaction sequence 1.
3. dUTP => dUMP. dUTP + H2O <=> dUMP + Diphosphate (R02100, EC 3.6.1.23). Catalysed by dUTP diphosphatase: Asd1617_05322.
4. dUMP => dTMP. Reaction R02101 or R06613. No gene is listed for this step.
5. dTMP => dTDP. ATP + dTMP <=> ADP + dTDP (R02094, EC 2.7.4.9). Catalysed by dTMP kinase: Asd1617_02756.
6. dTDP <=> dTTP. ATP + dTDP <=> ADP + dTTP (R02093, EC 2.7.4.6). Catalysed by nucleoside-diphosphate kinase: Asd1617_03655.

Reaction sequence 6 (genes listed for only part of it)
1. AMP => IMP. Reaction R00181. No gene is listed for this step.
2. IMP => Inosine. IMP + H2O <=> Inosine + Orthophosphate (R01126, EC 3.1.3.5, 3.1.3.-). Catalysed by 5'-nucleotidase: Asd1617_00766; 5'/3'-nucleotidase: Asd1617_03949; 5'-nucleotidase / UDP-sugar diphosphatase: Asd1617_00567, Asd1617_06236; GMP/IMP 5'-nucleotidase: Asd1617_04860.
3. From the substrate of step 1: AMP => Adenosine. AMP + H2O <=> Adenosine + Orthophosphate (R00183, EC 3.1.3.5). Catalysed by 5'-nucleotidase: Asd1617_00766; 5'/3'-nucleotidase: Asd1617_03949; 5'-nucleotidase / UDP-sugar diphosphatase: Asd1617_00567, Asd1617_06236.
4. Adenosine => Inosine. Adenosine + H2O <=> Inosine + Ammonia (R01560, EC 3.5.4.4). Catalysed by purine-nucleoside/S-methyl-5'-thioadenosine phosphorylase / adenosine deaminase: Asd1617_03810.
5. Inosine <=> Hypoxanthine. Inosine + Orthophosphate <=> Hypoxanthine + alpha-D-Ribose 1-phosphate (R01863, EC 2.4.2.1). Catalysed by purine-nucleoside phosphorylase: Asd1617_06119; purine-nucleoside/S-methyl-5'-thioadenosine phosphorylase / adenosine deaminase: Asd1617_03810; purine/pyrimidine-nucleoside phosphorylase: Asd1617_00449.
6. Hypoxanthine => Xanthine. Reaction R01768 or R01769. No gene is listed for this step.
7. Xanthine => Urate. Reaction R02103 or R02107. No gene is listed for this step.

Reaction sequence 7 (genes listed for only part of it)
1. GMP => Guanosine. GMP + H2O <=> Guanosine + Orthophosphate (R01227, EC 3.1.3.5, 3.1.3.-). Catalysed by 5'-nucleotidase: Asd1617_00766; 5'/3'-nucleotidase: Asd1617_03949; 5'-nucleotidase / UDP-sugar diphosphatase: Asd1617_00567, Asd1617_06236; GMP/IMP 5'-nucleotidase: Asd1617_04860.
2. Guanosine <=> Guanine. Guanosine + Orthophosphate <=> Guanine + alpha-D-Ribose 1-phosphate (R02147, EC 2.4.2.1). Catalysed by purine-nucleoside phosphorylase: Asd1617_06119; purine-nucleoside/S-methyl-5'-thioadenosine phosphorylase / adenosine deaminase: Asd1617_03810; purine/pyrimidine-nucleoside phosphorylase: Asd1617_00449.
3. Guanine => Xanthine. Reaction R01676. No gene is listed for this step.
4. Xanthine => Urate. Reaction R02103 or R02107. No gene is listed for this step.

Further reactions
* AMP => Adenine. AMP + H2O <=> Adenine + D-Ribose 5-phosphate (R00182, EC 3.2.2.4). Catalysed by AMP nucleosidase: Asd1617_03044; pyrimidine/purine-5'-nucleotide nucleosidase: Asd1617_04040.
* Adenine <=> AMP. AMP + Diphosphate <=> Adenine + 5-Phospho-alpha-D-ribose 1-diphosphate (R00190, EC 2.4.2.7). Catalysed by adenine phosphoribosyltransferase: Asd1617_00584.
* Adenine => Hypoxanthine. Adenine + H2O <=> Hypoxanthine + Ammonia (R01244, EC 3.5.4.2). Catalysed by adenine deaminase: Asd1617_05412.
* Hypoxanthine => IMP. IMP + Diphosphate <=> Hypoxanthine + 5-Phospho-alpha-D-ribose 1-diphosphate (R01132, EC 2.4.2.8). Catalysed by hypoxanthine phosphoribosyltransferase: Asd1617_00041.
* GMP => IMP. IMP + Ammonia + NADP+ <=> GMP + NADPH + H+ (R01134, EC 1.7.1.7). Catalysed by GMP reductase: Asd1617_00156.
* dGTP => Deoxyguanosine. dGTP + H2O <=> Deoxyguanosine + Triphosphate (R01856, EC 3.1.5.1). Catalysed by dGTPase: Asd1617_00212.
* dGMP => Deoxyguanosine. dGMP + H2O <=> Deoxyguanosine + Orthophosphate (R01968, EC 3.1.3.5, 3.1.3.89). Catalysed by 5'-nucleotidase: Asd1617_00766; 5'/3'-nucleotidase: Asd1617_03949; 5'-deoxynucleotidase: Asd1617_03354; 5'-nucleotidase / UDP-sugar diphosphatase: Asd1617_00567, Asd1617_06236.
* Deoxyguanosine <=> Guanine. Deoxyguanosine + Orthophosphate <=> Guanine + 2-Deoxy-D-ribose 1-phosphate (R01969, EC 2.4.2.1). Catalysed by purine-nucleoside phosphorylase: Asd1617_06119.
* Guanine => GMP. GMP + Diphosphate <=> Guanine + 5-Phospho-alpha-D-ribose 1-diphosphate (R01229, EC 2.4.2.22, 2.4.2.8). Catalysed by hypoxanthine phosphoribosyltransferase: Asd1617_00041; xanthine phosphoribosyltransferase: Asd1617_00618.
* dGMP <=> dGDP. ATP + dGMP <=> ADP + dGDP (R02090, EC 2.7.4.8). Catalysed by guanylate kinase: Asd1617_05336.
* CMP => Cytosine. CMP + H2O <=> Cytosine + D-Ribose 5-phosphate (R00510, EC 3.2.2.10). Catalysed by pyrimidine/purine-5'-nucleotide nucleosidase: Asd1617_04040.
* Uracil => UMP. UMP + Diphosphate <=> Uracil + 5-Phospho-alpha-D-ribose 1-diphosphate (R00966, EC 2.4.2.9). Catalysed by uracil phosphoribosyltransferase: Asd1617_03615.
* UMP => Uridine. UMP + H2O <=> Uridine + Orthophosphate (R00963, EC 3.1.3.5, 3.1.3.-). Catalysed by 5'-nucleotidase: Asd1617_00766; 5'/3'-nucleotidase: Asd1617_03949; pyrimidine 5'-nucleotidase: Asd1617_06101; 5'-nucleotidase / UDP-sugar diphosphatase: Asd1617_00567, Asd1617_06236.
* Uridine => UMP. ATP + Uridine <=> ADP + UMP (R00964, EC 2.7.1.48). Catalysed by uridine kinase: Asd1617_02975.
* UMP => Uracil. UMP + H2O <=> Uracil + D-Ribose 5-phosphate (R12955, EC 3.2.2.10). Catalysed by pyrimidine/purine-5'-nucleotide nucleosidase: Asd1617_04040.
* Uridine => UMP. GTP + Uridine <=> GDP + UMP (R00968, EC 2.7.1.48). Catalysed by uridine kinase: Asd1617_02975.
* Uridine => Uracil. Uridine + H2O <=> Uracil + D-Ribose (R01080, EC 3.2.2.8). Catalysed by ribosylpyrimidine nucleosidase: Asd1617_02833; non-specific riboncleoside hydrolase: Asd1617_00056.
* Uridine <=> Uracil. Uridine + Orthophosphate <=> Uracil + alpha-D-Ribose 1-phosphate (R01876, EC 2.4.2.2, 2.4.2.3). Catalysed by uridine phosphorylase: Asd1617_05135; purine/pyrimidine-nucleoside phosphorylase: Asd1617_00449.
* CMP => Cytidine. CMP + H2O <=> Cytidine + Orthophosphate (R00511, EC 3.1.3.5, 3.1.3.-). Catalysed by 5'-nucleotidase: Asd1617_00766; 5'/3'-nucleotidase: Asd1617_03949; pyrimidine 5'-nucleotidase: Asd1617_06101; 5'-nucleotidase / UDP-sugar diphosphatase: Asd1617_00567, Asd1617_06236.
* Cytidine => CMP. ATP + Cytidine <=> ADP + CMP (R00513, EC 2.7.1.48). Catalysed by uridine kinase: Asd1617_02975.
* CMP <=> CDP. ATP + CMP <=> ADP + CDP (R00512, EC 2.7.4.25). Catalysed by CMP/dCMP kinase: Asd1617_03161.
* Cytidine => CMP. GTP + Cytidine <=> GDP + CMP (R00517, EC 2.7.1.48). Catalysed by uridine kinase: Asd1617_02975.
* Cytidine => Uridine. Cytidine + H2O <=> Uridine + Ammonia (R01878, EC 3.5.4.5). Catalysed by cytidine deaminase: Asd1617_02902.
* Cytidine => Cytosine. Cytidine + H2O <=> Cytosine + D-Ribose (R02137, EC 3.2.2.8). Catalysed by ribosylpyrimidine nucleosidase: Asd1617_02833; non-specific riboncleoside hydrolase: Asd1617_00056.
* Cytidine <=> Cytosine. Cytidine + Orthophosphate <=> Cytosine + alpha-D-Ribose 1-phosphate (R02296, EC 2.4.2.2). Catalysed by purine/pyrimidine-nucleoside phosphorylase: Asd1617_00449.
* dCTP => dCMP. dCTP + H2O <=> dCMP + Diphosphate (R01668, EC 3.6.1.65). Catalysed by (d)CTP diphosphatase: Asd1617_02025.
* dUMP => dUDP. ATP + dUMP <=> ADP + dUDP (R02098, EC 2.7.4.9). Catalysed by dTMP kinase: Asd1617_02756.
* dUMP => Deoxyuridine. dUMP + H2O <=> Deoxyuridine + Orthophosphate (R02102, EC 3.1.3.5, 3.1.3.89, 3.1.3.-). Catalysed by 5'-nucleotidase: Asd1617_00766; 5'/3'-nucleotidase: Asd1617_03949; 5'-deoxynucleotidase: Asd1617_03354; pyrimidine 5'-nucleotidase: Asd1617_06101; 5'-nucleotidase / UDP-sugar diphosphatase: Asd1617_00567, Asd1617_06236.
* Deoxyuridine => dUMP. ATP + Deoxyuridine <=> ADP + dUMP (R02099, EC 2.7.1.21). Catalysed by thymidine kinase: Asd1617_01693.
* dCMP => Deoxycytidine. dCMP + H2O <=> Deoxycytidine + Orthophosphate (R01664, EC 3.1.3.5, 3.1.3.89, 3.1.3.-). Catalysed by 5'-nucleotidase: Asd1617_00766; 5'/3'-nucleotidase: Asd1617_03949; 5'-deoxynucleotidase: Asd1617_03354; pyrimidine 5'-nucleotidase: Asd1617_06101; 5'-nucleotidase / UDP-sugar diphosphatase: Asd1617_00567, Asd1617_06236.
* dCMP <=> dCDP. ATP + dCMP <=> ADP + dCDP (R01665, EC 2.7.4.25). Catalysed by CMP/dCMP kinase: Asd1617_03161.
* Deoxycytidine => Deoxyuridine. Deoxycytidine + H2O <=> Deoxyuridine + Ammonia (R02485, EC 3.5.4.5). Catalysed by cytidine deaminase: Asd1617_02902.
* dCTP => dUTP. dCTP + H2O <=> dUTP + Ammonia (R02325, EC 3.5.4.13). Catalysed by dCTP deaminase: Asd1617_02976.
* dTMP => Thymidine. dTMP + H2O <=> Thymidine + Orthophosphate (R01569, EC 3.1.3.5, 3.1.3.89, 3.1.3.-). Catalysed by 5'-nucleotidase: Asd1617_00766; 5'/3'-nucleotidase: Asd1617_03949; 5'-deoxynucleotidase: Asd1617_03354; pyrimidine 5'-nucleotidase: Asd1617_06101; 5'-nucleotidase / UDP-sugar diphosphatase: Asd1617_00567, Asd1617_06236.
* Thymidine => dTMP. ATP + Thymidine <=> ADP + dTMP (R01567, EC 2.7.1.21). Catalysed by thymidine kinase: Asd1617_01693.
* dTMP => Thymine. dTMP + H2O <=> Thymine + 2-Deoxy-D-ribose 1-phosphate (R12956, EC 3.2.2.10). Catalysed by pyrimidine/purine-5'-nucleotide nucleosidase: Asd1617_04040.
* Thymidine <=> Thymine. Thymidine + Orthophosphate <=> Thymine + 2-Deoxy-D-ribose 1-phosphate (R01570, EC 2.4.2.2, 2.4.2.4). Catalysed by thymidine phosphorylase: Asd1617_06117; purine/pyrimidine-nucleoside phosphorylase: Asd1617_00449.
* dTTP => dTMP. dTTP + H2O <=> dTMP + Diphosphate (R11323, EC 3.6.1.9, 3.6.1.-). Catalysed by nucleoside triphosphate diphosphatase: Asd1617_04018; nucleoside triphosphate pyrophosphatase: Asd1617_04541.
* Inosine <=> IMP. ATP + Inosine <=> ADP + IMP (R01131, EC 2.7.1.73). Catalysed by inosine kinase: Asd1617_00574.
* Adenosine <=> Adenine. Adenosine + Orthophosphate <=> Adenine + alpha-D-Ribose 1-phosphate (R01561, EC 2.4.2.1). Catalysed by purine-nucleoside phosphorylase: Asd1617_06119; purine-nucleoside/S-methyl-5'-thioadenosine phosphorylase / adenosine deaminase: Asd1617_03810; purine/pyrimidine-nucleoside phosphorylase: Asd1617_00449.
* Xanthine => Xanthosine 5'-phosphate. Xanthosine 5'-phosphate + Diphosphate <=> Xanthine + 5-Phospho-alpha-D-ribose 1-diphosphate (R02142, EC 2.4.2.22, 2.4.2.8). Catalysed by hypoxanthine phosphoribosyltransferase: Asd1617_00041; xanthine phosphoribosyltransferase: Asd1617_00618.
* Xanthosine 5'-phosphate => Xanthosine. Xanthosine 5'-phosphate + H2O <=> Xanthosine + Orthophosphate (R02719, EC 3.1.3.5). Catalysed by 5'-nucleotidase: Asd1617_00766; 5'/3'-nucleotidase: Asd1617_03949; 5'-nucleotidase / UDP-sugar diphosphatase: Asd1617_00567, Asd1617_06236.
* Xanthosine <=> Xanthine. Xanthosine + Orthophosphate <=> Xanthine + alpha-D-Ribose 1-phosphate (R02297, EC 2.4.2.1). Catalysed by purine-nucleoside phosphorylase: Asd1617_06119; purine/pyrimidine-nucleoside phosphorylase: Asd1617_00449.
* ATP => AMP. ATP + H2O <=> AMP + Diphosphate (R00087, EC 3.6.1.9). Catalysed by nucleoside triphosphate diphosphatase: Asd1617_04018.
* ATP => dATP. ATP + Formate <=> dATP + CO2 + H2O (R11634, EC 1.1.98.6). Catalysed by ribonucleoside-triphosphate reductase (formate): Asd1617_05589.
* GTP => GMP. GTP + H2O <=> GMP + Diphosphate (R00426, EC 3.6.1.9). Catalysed by nucleoside triphosphate diphosphatase: Asd1617_04018.
* GTP => dGTP. GTP + Formate <=> dGTP + CO2 + H2O (R11633, EC 1.1.98.6). Catalysed by ribonucleoside-triphosphate reductase (formate): Asd1617_05589.
* UTP => UMP. UTP + H2O <=> UMP + Diphosphate (R00662, EC 3.6.1.9, 3.6.1.-). Catalysed by nucleoside triphosphate diphosphatase: Asd1617_04018; nucleoside triphosphate pyrophosphatase: Asd1617_04541; UTP pyrophosphatase: Asd1617_04363.
* UTP => dUTP. UTP + Formate <=> dUTP + CO2 + H2O (R11635, EC 1.1.98.6). Catalysed by ribonucleoside-triphosphate reductase (formate): Asd1617_05589.
* CTP => CMP. CTP + H2O <=> CMP + Diphosphate (R00515, EC 3.6.1.65, 3.6.1.9, 3.6.1.-). Catalysed by nucleoside triphosphate diphosphatase: Asd1617_04018; nucleoside triphosphate pyrophosphatase: Asd1617_04541; (d)CTP diphosphatase: Asd1617_02025.
* CTP => dCTP. CTP + Formate <=> dCTP + CO2 + H2O (R11636, EC 1.1.98.6). Catalysed by ribonucleoside-triphosphate reductase (formate): Asd1617_05589.
* Guanosine <=> GMP. ATP + Guanosine <=> ADP + GMP (R01228, EC 2.7.1.73). Catalysed by inosine kinase: Asd1617_00574.
* dIDP <=> dITP. ATP + dIDP <=> ADP + dITP (R03530, EC 2.7.4.6). Catalysed by nucleoside-diphosphate kinase: Asd1617_03655.
* 2'-Deoxyinosine 5'-phosphate => Deoxyinosine. 2'-Deoxyinosine 5'-phosphate + H2O <=> Deoxyinosine + Orthophosphate (R12958, EC 3.1.3.5, 3.1.3.89). Catalysed by 5'-nucleotidase: Asd1617_00766; 5'/3'-nucleotidase: Asd1617_03949; 5'-deoxynucleotidase: Asd1617_03354; 5'-nucleotidase / UDP-sugar diphosphatase: Asd1617_00567, Asd1617_06236.
* Deoxyinosine <=> Hypoxanthine. Deoxyinosine + Orthophosphate <=> Hypoxanthine + 2-Deoxy-D-ribose 1-phosphate (R02748, EC 2.4.2.1). Catalysed by purine-nucleoside phosphorylase: Asd1617_06119.
* XTP => XDP. XTP + H2O <=> XDP + Orthophosphate (R12589, EC 3.6.1.73). Catalysed by inosine/xanthosine triphosphatase: Asd1617_06134.
* ITP => IDP. ITP + H2O <=> IDP + Orthophosphate (R00719, EC 3.6.1.73). Catalysed by inosine/xanthosine triphosphatase: Asd1617_06134.
* IDP <=> ITP. ATP + IDP <=> ADP + ITP (R00722, EC 2.7.4.6). Catalysed by nucleoside-diphosphate kinase: Asd1617_03655.
* dAMP <=> dADP. ATP + dAMP <=> ADP + dADP (R01547, EC 2.7.4.3). Catalysed by adenylate kinase: Asd1617_00578.
* dAMP => Deoxyadenosine. dAMP + H2O <=> Deoxyadenosine + Orthophosphate (R02088, EC 3.1.3.5, 3.1.3.89). Catalysed by 5'-nucleotidase: Asd1617_00766; 5'/3'-nucleotidase: Asd1617_03949; 5'-deoxynucleotidase: Asd1617_03354; 5'-nucleotidase / UDP-sugar diphosphatase: Asd1617_00567, Asd1617_06236.
* Deoxyadenosine <=> Adenine. Deoxyadenosine + Orthophosphate <=> Adenine + 2-Deoxy-D-ribose 1-phosphate (R02557, EC 2.4.2.1). Catalysed by purine-nucleoside phosphorylase: Asd1617_06119.

Name of this pathway: Nucleotide metabolism - Shigella dysenteriae 1617 (serotype 1)
KEGG pathway sdz01232
Class: Pathway map

Modules complete in this genome
* Adenine ribonucleotide biosynthesis, IMP => ADP,ATP (M00049)
* Guanine ribonucleotide biosynthesis, IMP => GDP,GTP (M00050)
* Pyrimidine ribonucleotide biosynthesis, UMP => UDP/UTP,CDP/CTP (M00052)
* Deoxyribonucleotide biosynthesis, ADP/GDP/CDP/UDP => dATP/dGTP/dCTP/dUTP (M00053)
